One subsystem of Pseudomonas_fluorescens_Pf-5_SEED_model (yw595/SEED), a genome-scale metabolic model of Pseudomonas fluorescens: 12 reactions and 8 genes.
The model file names no subsystems; reactions are grouped by the subsystem or pathway that their identifiers have in BiGG, VMH, KEGG or MetaCyc, so a group may be only a fragment of its pathway.

- NADH + H+ + 1-Hydroxy-2-methyl-2-butenyl 4-diphosphate -> H2O + NAD + Isopentenyldiphosphate in the cytosol. 1-hydroxy-2-methyl-2-(E)-butenyl 4-diphosphate reductase (ipdp) (EC 1.17.1.2), encoded by peg.5428.
- Isopentenyldiphosphate + Farnesyldiphosphate -> PPi + Geranylgeranyl diphosphate in the cytosol. trans,trans-Farnesyl-diphosphate:isopentenyl-diphosphate (EC 2.5.1.29), encoded by (peg.5624) or (peg.5440) or (peg.5624) or (peg.5440).
- Isopentenyldiphosphate + Geranyldiphosphate -> PPi + Farnesyldiphosphate in the cytosol. Geranyl-diphosphate:isopentenyl-diphosphate geranyltrans-transferase (EC 2.5.1.10), encoded by (peg.5624) or (peg.5440).
- 7 Isopentenyldiphosphate + trans,trans,cis-Geranylgeranyl diphosphate -> 7 PPi + Bactoprenyl diphosphate in the cytosol. di-trans,poly-cis-Decaprenyl-diphosphate:isopentenyl-diphosphate (EC 2.5.1.31), encoded by peg.1212.
- Isopentenyldiphosphate + DMAPP -> PPi + Geranyldiphosphate in the cytosol. Dimethylallyl-diphosphate:isopentenyl-diphosphate (EC 2.5.1.10), encoded by (peg.5624) or (peg.5440).
- NADH + H+ + 1-Hydroxy-2-methyl-2-butenyl 4-diphosphate -> H2O + NAD + DMAPP in the cytosol. 1-hydroxy-2-methyl-2-(E)-butenyl 4-diphosphate reductase (dmpp) (EC 1.17.1.2), encoded by peg.5428.
- NADPH + H+ + 1-Hydroxy-2-methyl-2-butenyl 4-diphosphate -> H2O + NADP + Isopentenyldiphosphate in the cytosol. isopentenyl-diphosphate:NAD(P)+ oxidoreductase (EC 1.17.1.2), encoded by peg.5428.
- NADPH + H+ + 1-Hydroxy-2-methyl-2-butenyl 4-diphosphate -> H2O + NADP + DMAPP in the cytosol. dimethyallyl diphosphate:NADP+ oxidoreductase (EC 1.17.1.2), encoded by peg.5428.
- NADP + 2-C-methyl-D-erythritol4-phosphate <-> NADPH + H+ + 1-deoxy-D-xylulose5-phosphate in the cytosol. 1-Deoxy-D-xylulose-5-phosphate isomeroreductase (EC 1.1.1.267), encoded by peg.1214.
- CTP + 2-C-methyl-D-erythritol4-phosphate <-> PPi + 4--cytidine5-diphospho-2-C-methyl-D-erythritol in the cytosol. CTP: 2-C-Methyl-D-erythritol 4-phosphate cytidylyltransferase (EC 2.7.7.60), encoded by peg.1230.
- ATP + 4--cytidine5-diphospho-2-C-methyl-D-erythritol <-> ADP + 2-phospho-4--cytidine5-diphospho-2-C-methyl-D-erythritol in the cytosol. ATP: 4-(Cytidine 5'-diphospho)-2-C-methyl-D-erythritol (EC 2.7.1.148), encoded by peg.5276.
- 2-phospho-4--cytidine5-diphospho-2-C-methyl-D-erythritol <-> CMP + 2-C-methyl-D-erythritol2-4-cyclodiphosphate in the cytosol. 2-Phospho-4-(cytidine 5'-diphospho)-2-C-methyl-D-erythritol (EC 4.6.1.12), encoded by peg.1234.

Subsystem: Terpenoid backbone biosynthesis